One subsystem of Model Exported from COBRA Toolbox (emilpaulitz/PCM), a genome-scale metabolic model of an organism or community that the file does not name: 4 reactions and 2 genes.

- alpha-Ketoglutarate, 2-Oxoglutarate + Aspartate + 0.0205314 prot_G00485 -> Glutamate + Oxaloacetate in the chloroplast. L-Aspartate:2-oxoglutarate aminotransferase (EC 2.6.1.1), encoded by ATZin9_2G23190.
- Glutamate + Oxaloacetate + 0.0205314 prot_G00485 -> alpha-Ketoglutarate, 2-Oxoglutarate + Aspartate in the chloroplast. L-Aspartate:2-oxoglutarate aminotransferase (reversible) (EC 2.6.1.1), encoded by ATZin9_2G23190.
- alpha-Ketoglutarate, 2-Oxoglutarate + Aspartate + 0.0206248 prot_G01019 -> Glutamate + Oxaloacetate in the chloroplast. L-Aspartate:2-oxoglutarate aminotransferase (EC 2.6.1.1), encoded by ATZin9_4G39400.
- Glutamate + Oxaloacetate + 0.0206248 prot_G01019 -> alpha-Ketoglutarate, 2-Oxoglutarate + Aspartate in the chloroplast. L-Aspartate:2-oxoglutarate aminotransferase (reversible) (EC 2.6.1.1), encoded by ATZin9_4G39400.

Subsystem: MetaCyc:L-aspartate biosynthesis